# De Novo Triacylglycerol Biosynthesis TG(16:0/18:3(6Z,9Z,12Z)/18:0) (SMP0151996)

Organism: Bos taurus
Category: Metabolite Pathway / Metabolic
Propagated by homology from SMP0017972

## Description
A triglyceride (TG, triacylglycerol, TAG, or triacylglyceride) is an ester derived from glycerol and three fatty acids. Triglycerides are the main constituents of body fat in humans and other animals, as well as vegetable fat. They are also present in the blood to enable the bidirectional transference of adipose fat and blood glucose from the liver, and are a major component of human skin oils. (Wikipedia) De novo biosynthesis of triglycerides is also known as the phosphatidic acid pathway, and it is mainly associated with the liver and adipose tissue. All membrane-localized enzymes are coloured dark green in the image. First, dihydroxyacetone phosphate (or glycerone phosphate) from glycolysis is used by the cytosolic enzyme glycerol-3-phosphate dehydrogenase [NAD(+)] to synthesize sn-glycerol 3-phosphate. Second, the mitochondrial outer membrane enzyme glycerol-3-phosphate acyltransferase esterifies an acyl-group to the sn-1 position of sn-glycerol 3-phosphate to form 1-acyl-sn-glycerol 3-phosphate (lysophosphatidic acid or LPA). The next three steps are localized to the endoplasmic reticulum membrane. The enzyme 1-acyl-sn-glycerol-3-phosphate acyltransferase converts LPA into phosphatidic acid (1,2-diacyl-sn-glycerol 3-phosphate) by esterifying an acyl-group to the sn-2 position of the glycerol backbone. Next, magnesium-dependent phosphatidate phosphatase catalyzes the conversion of phosphatidic acid into diacylglycerol. Last, the enzyme diacylglycerol O-acyltransferase synthesizes triacylglycerol from diacylglycerol and a fatty acyl-CoA.

## Reactions among these elements
1. Dihydroxyacetone phosphate + NADH => Glycerol 3-phosphate + NAD; enzyme: Glycerol-3-phosphate dehydrogenase [NAD(+)], cytoplasmic (GPD1)
2. LysoPA(16:0/0:0) + γ-Linolenoyl-CoA => Coenzyme A + PA(16:0/18:3(6Z,9Z,12Z)); enzyme: 1-Acyl-sn-glycerol-3-phosphate acyltransferase (AGPAT1)
3. PA(16:0/18:3(6Z,9Z,12Z)) + Water => DG(16:0/18:3(6Z,9Z,12Z)/0:0) + Phosphate; enzyme: Phosphatidate phosphatase
4. DG(16:0/18:3(6Z,9Z,12Z)/0:0) + Stearoyl-CoA => TG(16:0/18:3(6Z,9Z,12Z)/18:0) + Coenzyme A; enzyme: Diacylglycerol O-acyltransferase

## Proteins
Glycerol-3-phosphate dehydrogenase [NAD(+)], cytoplasmic (GPD1, Q5EA88)

## Metabolites
Coenzyme A; DG(16:0/18:3(6Z,9Z,12Z)/0:0); Dihydroxyacetone phosphate; Glycerol 3-phosphate; Hydrogen Ion; LysoPA(16:0/0:0); NAD; NADH; PA(16:0/18:3(6Z,9Z,12Z)); Phosphate; Stearoyl-CoA; TG(16:0/18:3(6Z,9Z,12Z)/18:0); Water; γ-Linolenoyl-CoA

## References
PMID 16305752, PMID 16276094, PMID 11860120, PMID 19393038, PMID 11827942, PMID 12077321